Cardiolipin Biosynthesis CL(14:0/16:1(11Z)/16:1(9Z)/16:1(9Z)) (PW009078)

Organism: Saccharomyces cerevisiae S288C
Source: YMDB

Proteins
Probable 1-acyl-sn-glycerol-3-phosphate acyltransferase (SLC1, YDL052C, P33333); Glycerol-3-phosphate O-acyltransferase 1 (GPT1, YBL011W, P32784); Glycerol-3-phosphate O-acyltransferase 2 (GPT2, YKR067W, P36148); Lysophospholipid acyltransferase (ALE1, YOR175C, Q08548); CDP-diacylglycerol--glycerol-3-phosphate 3-phosphatidyltransferase (PGS1, YCL004W, P25578); Phosphatidate cytidylyltransferase (CDS1, YBR029C, P38221); Cardiolipin synthase (CRD1, YDL142C, Q07560); Lipase 5 (TGL5, YOR081C, Q12043); Lipase 4 (TGL4, YKR089C, P36165); Phosphatidylglycerophosphatase GEP4, mitochondrial (GEP4, YHR100C, P38812); Taz1p (N1NWI7); Cld1p (N1P9W4); Mitochondrial distribution and morphology protein 35 (MDM35, YKL053C-A, O60200); Mitochondrial distribution and morphology protein 10 (MDM10, YAL010C, P18409); Maintenance of mitochondrial morphology protein 1 (MMM1, YLL006W, P41800); Mitochondrial distribution and morphology protein 34 (MDM34, YGL219C, P53083); Phosphatidate cytidylyltransferase, mitochondrial (TAM41, YGR046W, P53230); Protein UPS1, mitochondrial (UPS1, YLR193C, Q05776); Lysophosphatidic acid:oleoyl-CoA acyltransferase 1 (LOA1, YPR139C, Q06508); Mitochondrial distribution and morphology protein 12 (MDM12, YOL009C, Q92328)

Metabolites
Coenzyme A; Glycerol 3-phosphate; Pyrophosphate; LPA(16:0/0:0); Cytidine triphosphate; Palmityl-CoA; Dihydroxyacetone phosphate; Cytidine monophosphate; NADPH; NADP; hexadec-2-enoyl-CoA; palmitoyl-CoA; hydron; water; phosphate; PA(16:0/16:1(9Z)); CL(14:0/16:1(11Z)/16:1(9Z)/16:1(9Z)); 1-MLCL(0:0/16:0/16:0/16:0); 2-MLCL(16:0/16:0/16:0/0:0); CDP-DG(14:0/16:1(11Z)); CDP-DG(16:1(9Z)/16:1(9Z)); PA(14:0/16:1(11Z)); PGP(14:0/16:1(11Z)); PG(14:0/16:1(11Z)); Glycerone phosphate

Reactions of these enzymes among the pathway's metabolites
1. PA(14:0/16:1(11Z)) + Hydrogen Ion + Cytidine triphosphate => Pyrophosphate + CDP-DG(14:0/16:1(11Z)); enzyme: Phosphatidate cytidylyltransferase (CDS1), Phosphatidate cytidylyltransferase, mitochondrial (TAM41)
2. CDP-DG(14:0/16:1(11Z)) + Glycerol 3-phosphate => PGP(14:0/16:1(11Z)) + Hydrogen Ion + Cytidine monophosphate; enzyme: CDP-diacylglycerol--glycerol-3-phosphate 3-phosphatidyltransferase (PGS1)
3. PGP(14:0/16:1(11Z)) + Water => Phosphate + PG(14:0/16:1(11Z)); enzyme: Phosphatidylglycerophosphatase GEP4, mitochondrial (GEP4)
4. PG(14:0/16:1(11Z)) + CDP-DG(16:1(9Z)/16:1(9Z)) => Cytidine monophosphate + Hydrogen Ion + CL(14:0/16:1(11Z)/16:1(9Z)/16:1(9Z)); enzyme: Cardiolipin synthase (CRD1)
5. CL(14:0/16:1(11Z)/16:1(9Z)/16:1(9Z)) => 1-MLCL(0:0/16:0/16:0/16:0); enzyme: Cld1p (N1P9W4)
6. 2-MLCL(16:0/16:0/16:0/0:0) => CL(14:0/16:1(11Z)/16:1(9Z)/16:1(9Z)); enzyme: Taz1p (N1NWI7)